Reactions with no subsystem in an organism or community that the file does not name (part 438 of 453)
Subsystem of ATLASmodel_new (apachecolab/GEM-Generation-Pipeline), a genome-scale metabolic model of an organism or community that the file does not name. It holds 133845 reactions.

128693. R127958
   H2O + 2-Acyl-sn-glycero-3-phosphocholine <=> Choline phosphate + 2-Acylglycerol

128694. R128043
   H2O + 2-Acyl-sn-glycero-3-phosphoethanolamine <=> Ethanolamine phosphate + 2-Acylglycerol

128695. R128045
   H2O + 2-Acyl-sn-glycero-3-phosphoserine <=> O-Phospho-L-serine + 2-Acylglycerol

128696. R131327
   O-Phospho-L-serine <=> CO2 + Ethanolamine phosphate

128697. R130727
   H2O + CDP-ethanolamine <=> CMP + Ethanolamine phosphate

128698. R132950
   Indole + L-Serine-phosphoethanolamine <=> L-Tryptophan + Ethanolamine phosphate

128699. R132953
   Indole + O-Acetyl-L-serine <=> Acetate + L-Tryptophan

128700. R131007
   Acetate + Aluminum acetoacetate <=> H2O + 2 Acetoacetate + Triacetate

128701. R132148
   3-Hydroxy-3-methylglutarate <=> Acetate + Acetoacetate

128702. R132904
   Aluminum acetoacetate <=> H2O + 2 Acetoacetate + 3-Butynoate

128703. R133755
   ATP + CoA|CoenzymeA|CoA-SH| + Aluminum acetoacetate <=> Diphosphate + AMP + 2 Acetoacetate + Acetoacetyl-CoA

128704. R133963
   ATP + 4-Chloroaniline + Aluminum acetoacetate <=> Diphosphate + AMP + 2 Acetoacetate + p-Chloroacetoacetanilide

128705. R134216
   ATP + Acetoacetate + 4-Chloroaniline <=> Diphosphate + AMP + p-Chloroacetoacetanilide

128706. R134418
   ATP + 4-Chloroaniline + Aluminum acetoacetate <=> ADP + Orthophosphate + 2 Acetoacetate + p-Chloroacetoacetanilide

128707. R134541
   ATP + Acetoacetate + 4-Chloroaniline <=> ADP + Orthophosphate + p-Chloroacetoacetanilide

128708. R134867
   H2O + ATP + Aluminum acetoacetate + Fluoroacetamide <=> Diphosphate + AMP + 2 Acetoacetate + Fluoroacetate + 3-Oxobutanamide

128709. R134868
   H2O + ATP + Aluminum acetoacetate + Oleamide <=> Diphosphate + AMP + 2 Acetoacetate + (9Z)-Octadecenoic acid + 3-Oxobutanamide

128710. R134869
   H2O + ATP + Aluminum acetoacetate + Glutathione amide <=> Diphosphate + AMP + Glutathione + 2 Acetoacetate + 3-Oxobutanamide

128711. R134871
   H2O + ATP + Aluminum acetoacetate + beta-Alaninamide <=> Diphosphate + AMP + beta-Alanine + 2 Acetoacetate + 3-Oxobutanamide

128712. R134872
   H2O + ATP + L-Glutamine + Aluminum acetoacetate <=> Diphosphate + AMP + L-Glutamate + 2 Acetoacetate + 3-Oxobutanamide

128713. R134873
   H2O + ATP + L-Asparagine + Aluminum acetoacetate <=> Diphosphate + AMP + L-Aspartate + 2 Acetoacetate + 3-Oxobutanamide

128714. R134874
   H2O + ATP + Lipoamide + Aluminum acetoacetate <=> Diphosphate + AMP + 2 Acetoacetate + Lipoate + 3-Oxobutanamide

128715. R134876
   H2O + ATP + 2-Oxoglutaramate + Aluminum acetoacetate <=> Diphosphate + AMP + 2-Oxoglutarate + 2 Acetoacetate + 3-Oxobutanamide

128716. R134878
   H2O + ATP + Pentanamide + Aluminum acetoacetate <=> Diphosphate + AMP + 2 Acetoacetate + Pentanoate + 3-Oxobutanamide

128717. R134881
   H2O + ATP + L-Carnitinamide + Aluminum acetoacetate <=> Diphosphate + AMP + 2 Acetoacetate + L-Carnitine + 3-Oxobutanamide

128718. R134882
   H2O + ATP + 2-Oxosuccinamate + Aluminum acetoacetate <=> Diphosphate + AMP + Oxaloacetate + 2 Acetoacetate + 3-Oxobutanamide

128719. R134883
   H2O + ATP + 2-Phenylacetamide + Aluminum acetoacetate <=> Diphosphate + AMP + 2 Acetoacetate + Phenylacetic acid + 3-Oxobutanamide

128720. R134884
   H2O + ATP + Protein glutamine + Aluminum acetoacetate <=> Diphosphate + AMP + 2 Acetoacetate + Protein glutamate + 3-Oxobutanamide

128721. R134885
   H2O + ATP + (Indol-3-yl)acetamide + Aluminum acetoacetate <=> Diphosphate + AMP + 2 Acetoacetate + Indole-3-acetate + 3-Oxobutanamide

128722. R134886
   H2O + ATP + N-Acyl-L-glutamine + Aluminum acetoacetate <=> Diphosphate + AMP + 2 Acetoacetate + N-Acyl-D-glutamate + 3-Oxobutanamide

128723. R134887
   H2O + ATP + Protein asparagine + Aluminum acetoacetate <=> Diphosphate + AMP + 2 Acetoacetate + Peptide L-aspartate + 3-Oxobutanamide

128724. R134888
   H2O + ATP + 4-Guanidinobutanamide + Aluminum acetoacetate <=> Diphosphate + AMP + 2 Acetoacetate + 4-Guanidinobutanoate + 3-Oxobutanamide

128725. R134889
   H2O + ATP + L-Asparaginyl-tRNA(Asn) + Aluminum acetoacetate <=> Diphosphate + AMP + 2 Acetoacetate + L-Aspartyl-tRNA(Asp) + 3-Oxobutanamide

128726. R134890
   H2O + ATP + alpha-N-Peptidyl-L-glutamine + Aluminum acetoacetate <=> Diphosphate + AMP + 2 Acetoacetate + alpha-N-Peptidyl-L-glutamate + 3-Oxobutanamide

128727. R134891
   H2O + ATP + Monoamide of dicarboxylate + Aluminum acetoacetate <=> Diphosphate + AMP + 2 Acetoacetate + Malonate + 3-Oxobutanamide

128728. R134892
   H2O + ATP + (5-L-Glutamyl)-L-glutamine + Aluminum acetoacetate <=> Diphosphate + AMP + 2 Acetoacetate + (5-L-Glutamyl)-L-glutamate + 3-Oxobutanamide

128729. R134895
   H2O + ATP + Vulgaxanthin-I + Aluminum acetoacetate <=> Diphosphate + AMP + 2 Acetoacetate + Vulgaxanthin-II + 3-Oxobutanamide

128730. R134896
   H2O + ATP + Octadecanamide + Aluminum acetoacetate <=> Diphosphate + AMP + 2 Acetoacetate + Octadecanoic acid + 3-Oxobutanamide

128731. R126687
   H2O + Glycidyl stearate <=> Octadecanoic acid + Glycidol

128732. R131494
   Octadecanoic acid <=> CO2 + Heptadecane

128733. R130400
   H2O + Octadecanamide <=> CO2 + Ammonia + Heptadecane

128734. R134974
   H2O + ATP + Octadecanamide + Cobyrinate c-monamide <=> Diphosphate + AMP + Octadecanoic acid + Cob(II)yrinate a,c diamide

128735. R135008
   H2O + ATP + Octadecanamide + (R)-Piperazine-2-carboxylate <=> Diphosphate + AMP + Octadecanoic acid + (R)-Piperazine-2-carboxamide

128736. R135042
   H2O + ATP + Octadecanamide + Pyrazinoic acid <=> Diphosphate + AMP + Octadecanoic acid + Pyrazinamide

128737. R135076
   H2O + ATP + Octadecanamide + N3-Fumaroyl-(S)-2,3-diaminopropanoate <=> Diphosphate + AMP + Octadecanoic acid + 3-{[(2E)-4-Amino-4-oxobut-2-enoyl]amino}-L-alanine

128738. R135110
   H2O + ATP + Peptide + Octadecanamide <=> Diphosphate + AMP + Octadecanoic acid + Peptidyl amide

128739. R135173
   H2O + ATP + L-Glutamate + Octadecanamide <=> Diphosphate + AMP + Octadecanoic acid + Isoglutamine

128740. R135174
   H2O + ATP + L-Glutamate + Octadecanamide <=> Diphosphate + AMP + L-Glutamine + Octadecanoic acid

128741. R135240
   H2O + ATP + 2-Oxoglutarate + Octadecanamide <=> Diphosphate + AMP + Octadecanoic acid + 4-Oxoglutaramate

128742. R135241
   H2O + ATP + 2-Oxoglutarate + Octadecanamide <=> Diphosphate + AMP + 2-Oxoglutaramate + Octadecanoic acid

128743. R135278
   H2O + ATP + Acetate + Octadecanamide <=> Diphosphate + AMP + Octadecanoic acid + Acetamide

128744. R135311
   H2O + ATP + Oxaloacetate + Octadecanamide <=> Diphosphate + AMP + Octadecanoic acid + 2-Oxosuccinamate

128745. R135345
   H2O + ATP + L-Lysine + Octadecanamide <=> Diphosphate + AMP + Octadecanoic acid + L-Lysinamide

128746. R135378
   H2O + ATP + L-Aspartate + Octadecanamide <=> Diphosphate + AMP + L-Asparagine + Octadecanoic acid

128747. R135411
   H2O + ATP + Glutathione + Octadecanamide <=> Diphosphate + AMP + Octadecanoic acid + Glutathione amide

128748. R135445
   H2O + ATP + L-Tryptophan + Octadecanamide <=> Diphosphate + AMP + L-Tryptophanamide + Octadecanoic acid

128749. R135478
   H2O + ATP + Malonyl-CoA + Octadecanamide <=> Diphosphate + AMP + Octadecanoic acid + Malonamoyl-CoA

128750. R135511
   H2O + ATP + beta-Alanine + Octadecanamide <=> Diphosphate + AMP + Octadecanoic acid + beta-Alaninamide

128751. R135578
   H2O + ATP + Fumarate + Octadecanamide <=> Diphosphate + AMP + Octadecanoic acid + Maleamate

128752. R135612
   H2O + ATP + L-Proline + Octadecanamide <=> Diphosphate + AMP + Octadecanoic acid + L-Prolinamide

128753. R135646
   H2O + ATP + Acetoacetate + Octadecanamide <=> Diphosphate + AMP + Octadecanoic acid + 3-Oxobutanamide

128754. R135679
   H2O + ATP + Benzoate + Octadecanamide <=> Diphosphate + AMP + Octadecanoic acid + Benzamide

128755. R135713
   H2O + ATP + Oxalate + Octadecanamide <=> Diphosphate + AMP + Oxamate + Octadecanoic acid

128756. R135697
   H2O + ATP + Oxalate + Glutaminyl-tRNA <=> Diphosphate + AMP + Oxamate + L-Glutamyl-tRNA(Glu)

128757. R135698
   H2O + ATP + Oxalate + L-Carnitinamide <=> Diphosphate + AMP + L-Carnitine + Oxamate

128758. R135699
   H2O + ATP + Oxalate + 2-Oxosuccinamate <=> Diphosphate + AMP + Oxaloacetate + Oxamate

128759. R135700
   H2O + ATP + Oxalate + 2-Phenylacetamide <=> Diphosphate + AMP + Oxamate + Phenylacetic acid

128760. R135701
   H2O + ATP + Oxalate + Protein glutamine <=> Diphosphate + AMP + Protein glutamate + Oxamate

128761. R135702
   H2O + ATP + Oxalate + (Indol-3-yl)acetamide <=> Diphosphate + AMP + Indole-3-acetate + Oxamate

128762. R135703
   H2O + ATP + Oxalate + N-Acyl-L-glutamine <=> Diphosphate + AMP + Oxamate + N-Acyl-D-glutamate

128763. R135704
   H2O + ATP + Oxalate + Protein asparagine <=> Diphosphate + AMP + Oxamate + Peptide L-aspartate

128764. R135705
   H2O + ATP + Oxalate + 4-Guanidinobutanamide <=> Diphosphate + AMP + 4-Guanidinobutanoate + Oxamate

128765. R135706
   H2O + ATP + Oxalate + L-Asparaginyl-tRNA(Asn) <=> Diphosphate + AMP + Oxamate + L-Aspartyl-tRNA(Asp)

128766. R135707
   H2O + ATP + Oxalate + alpha-N-Peptidyl-L-glutamine <=> Diphosphate + AMP + Oxamate + alpha-N-Peptidyl-L-glutamate

128767. R135708
   H2O + ATP + Oxalate + Monoamide of dicarboxylate <=> Diphosphate + AMP + Malonate + Oxamate

128768. R135709
   H2O + ATP + Oxalate + (5-L-Glutamyl)-L-glutamine <=> Diphosphate + AMP + Oxamate + (5-L-Glutamyl)-L-glutamate

128769. R135710
   H2O + ATP + Oxalate + Cob(II)yrinate a,c diamide <=> Diphosphate + AMP + Oxamate + Cobyrinate c-monamide

128770. R135711
   H2O + ATP + Oxalate + Malonamoyl-CoA <=> Diphosphate + AMP + Malonyl-CoA + Oxamate

128771. R135712
   H2O + ATP + Oxalate + Vulgaxanthin-I <=> Diphosphate + AMP + Oxamate + Vulgaxanthin-II

128772. R135714
   H2O + ATP + Oxalate + 3-Oxobutanamide <=> Diphosphate + AMP + Acetoacetate + Oxamate

128773. R135715
   H2O + ATP + Oxalate + HBA <=> Diphosphate + AMP + (R)-3-Hydroxybutanoate + Oxamate

128774. R135716
   H2O + ATP + Oxalate + Dodecanamide <=> Diphosphate + AMP + Oxamate + Dodecanoic acid

128775. R137261
   Diphosphate + AMP + Oxamate + Aluminum acetoacetate <=> H2O + ATP + 2 Acetoacetate + Oxalate + 3-Oxobutanamide

128776. R134897
   H2O + ATP + Aluminum acetoacetate <=> Diphosphate + AMP + 3 Acetoacetate

128777. R134898
   H2O + ATP + HBA + Aluminum acetoacetate <=> Diphosphate + AMP + 2 Acetoacetate + (R)-3-Hydroxybutanoate + 3-Oxobutanamide

128778. R134899
   H2O + ATP + Dodecanamide + Aluminum acetoacetate <=> Diphosphate + AMP + 2 Acetoacetate + Dodecanoic acid + 3-Oxobutanamide

128779. R134975
   H2O + ATP + 3-Oxobutanamide + Cobyrinate c-monamide <=> Diphosphate + AMP + Acetoacetate + Cob(II)yrinate a,c diamide

128780. R135009
   H2O + ATP + 3-Oxobutanamide + (R)-Piperazine-2-carboxylate <=> Diphosphate + AMP + Acetoacetate + (R)-Piperazine-2-carboxamide

128781. R135043
   H2O + ATP + 3-Oxobutanamide + Pyrazinoic acid <=> Diphosphate + AMP + Acetoacetate + Pyrazinamide

128782. R135077
   H2O + ATP + 3-Oxobutanamide + N3-Fumaroyl-(S)-2,3-diaminopropanoate <=> Diphosphate + AMP + Acetoacetate + 3-{[(2E)-4-Amino-4-oxobut-2-enoyl]amino}-L-alanine

128783. R135111
   H2O + ATP + Peptide + 3-Oxobutanamide <=> Diphosphate + AMP + Acetoacetate + Peptidyl amide

128784. R135175
   H2O + ATP + L-Glutamate + 3-Oxobutanamide <=> Diphosphate + AMP + Acetoacetate + Isoglutamine

128785. R130333
   H2O + Isoglutamine <=> CO2 + Ammonia + 4-Aminobutanoate

128786. R133668
   4-Aminobutanoate <=> (R)-3-Amino-2-methylpropanoate

128787. R131339
   L-threo-3-Methylaspartate <=> CO2 + (R)-3-Amino-2-methylpropanoate

128788. R133635
   (R)-3-Amino-2-methylpropanoate <=> 2-Amino-2-methylpropanoate

128789. R131340
   2-Amino-2-methylpropanoate <=> CO2 + Isopropylamine

128790. R130630
   Isopropylamine + 2-Chloro-4-hydroxy-6-amino-1,3,5-triazine <=> H2O + Deethylatrazine

128791. R131036
   H2O + (S)-5-Amino-3-oxohexanoic acid <=> Malonate + Isopropylamine

128792. R134256
   ATP + L-Tryptophan + Malonate <=> Diphosphate + AMP + N2-Malonyl-D-tryptophan

128793. R134467
   ATP + L-Tryptophan + Malonate <=> ADP + Orthophosphate + N2-Malonyl-D-tryptophan

128794. R134257
   ATP + Urea + Malonate <=> Diphosphate + AMP + 3-Oxo-3-ureidopropanoate

128795. R134469
   ATP + Urea + Malonate <=> ADP + Orthophosphate + 3-Oxo-3-ureidopropanoate

128796. R134258
   ATP + Anthranilate + Malonate <=> Diphosphate + AMP + N-Malonylanthranilate

128797. R134468
   ATP + Anthranilate + Malonate <=> ADP + Orthophosphate + N-Malonylanthranilate

128798. R134259
   ATP + Malonate + 3,4-Dichloroaniline <=> Diphosphate + AMP + N-(3,4-Dichlorophenyl)-malonamate

128799. R134470
   ATP + Malonate + 3,4-Dichloroaniline <=> ADP + Orthophosphate + N-(3,4-Dichlorophenyl)-malonamate

128800. R134970
   H2O + ATP + Monoamide of dicarboxylate + Cobyrinate c-monamide <=> Diphosphate + AMP + Malonate + Cob(II)yrinate a,c diamide

128801. R135071
   H2O + ATP + Monoamide of dicarboxylate + N3-Fumaroyl-(S)-2,3-diaminopropanoate <=> Diphosphate + AMP + Malonate + 3-{[(2E)-4-Amino-4-oxobut-2-enoyl]amino}-L-alanine

128802. R129819
   H2O + 3-{[(2E)-4-Amino-4-oxobut-2-enoyl]amino}-L-alanine <=> Ammonia + N3-Fumaroyl-(S)-2,3-diaminopropanoate

128803. R133131
   N3-Fumaroyl-(S)-2,3-diaminopropanoate <=> Maleamate + Dehydroalanine

128804. R133089
   L-Asparagine <=> Ammonia + Maleamate

128805. R134302
   ATP + Maleamate + 3-Amino-L-alanine <=> Diphosphate + AMP + 3-{[(2E)-4-Amino-4-oxobut-2-enoyl]amino}-L-alanine

128806. R133999
   ATP + L-Leucine + 3-{[(2E)-4-Amino-4-oxobut-2-enoyl]amino}-L-alanine <=> Diphosphate + AMP + Dapdiamide C

128807. R134459
   ATP + L-Leucine + 3-{[(2E)-4-Amino-4-oxobut-2-enoyl]amino}-L-alanine <=> ADP + Orthophosphate + Dapdiamide C

128808. R134001
   ATP + L-Valine + 3-{[(2E)-4-Amino-4-oxobut-2-enoyl]amino}-L-alanine <=> Diphosphate + AMP + Dapdiamide A

128809. R134458
   ATP + L-Valine + 3-{[(2E)-4-Amino-4-oxobut-2-enoyl]amino}-L-alanine <=> ADP + Orthophosphate + Dapdiamide A

128810. R134775
   ATP + Maleamate + 3-Amino-L-alanine <=> ADP + Orthophosphate + 3-{[(2E)-4-Amino-4-oxobut-2-enoyl]amino}-L-alanine

128811. R135047
   H2O + ATP + Fluoroacetamide + N3-Fumaroyl-(S)-2,3-diaminopropanoate <=> Diphosphate + AMP + Fluoroacetate + 3-{[(2E)-4-Amino-4-oxobut-2-enoyl]amino}-L-alanine

128812. R135048
   H2O + ATP + Oleamide + N3-Fumaroyl-(S)-2,3-diaminopropanoate <=> Diphosphate + AMP + (9Z)-Octadecenoic acid + 3-{[(2E)-4-Amino-4-oxobut-2-enoyl]amino}-L-alanine

128813. R135049
   H2O + ATP + Glutathione amide + N3-Fumaroyl-(S)-2,3-diaminopropanoate <=> Diphosphate + AMP + Glutathione + 3-{[(2E)-4-Amino-4-oxobut-2-enoyl]amino}-L-alanine

128814. R135050
   H2O + ATP + Cobyrinate c-monamide + N3-Fumaroyl-(S)-2,3-diaminopropanoate <=> Diphosphate + AMP + Cobyrinate + 3-{[(2E)-4-Amino-4-oxobut-2-enoyl]amino}-L-alanine

128815. R135051
   H2O + ATP + beta-Alaninamide + N3-Fumaroyl-(S)-2,3-diaminopropanoate <=> Diphosphate + AMP + beta-Alanine + 3-{[(2E)-4-Amino-4-oxobut-2-enoyl]amino}-L-alanine

128816. R135052
   H2O + ATP + L-Glutamine + N3-Fumaroyl-(S)-2,3-diaminopropanoate <=> Diphosphate + AMP + L-Glutamate + 3-{[(2E)-4-Amino-4-oxobut-2-enoyl]amino}-L-alanine

128817. R135053
   H2O + ATP + L-Asparagine + N3-Fumaroyl-(S)-2,3-diaminopropanoate <=> Diphosphate + AMP + L-Aspartate + 3-{[(2E)-4-Amino-4-oxobut-2-enoyl]amino}-L-alanine

128818. R135054
   H2O + ATP + Lipoamide + N3-Fumaroyl-(S)-2,3-diaminopropanoate <=> Diphosphate + AMP + Lipoate + 3-{[(2E)-4-Amino-4-oxobut-2-enoyl]amino}-L-alanine

128819. R135055
   H2O + ATP + Dihydrolipoamide + N3-Fumaroyl-(S)-2,3-diaminopropanoate <=> Diphosphate + AMP + Dihydrolipoate + 3-{[(2E)-4-Amino-4-oxobut-2-enoyl]amino}-L-alanine

128820. R135056
   H2O + ATP + 2-Oxoglutaramate + N3-Fumaroyl-(S)-2,3-diaminopropanoate <=> Diphosphate + AMP + 2-Oxoglutarate + 3-{[(2E)-4-Amino-4-oxobut-2-enoyl]amino}-L-alanine

128821. R135057
   H2O + ATP + 5-Aminopentanamide + N3-Fumaroyl-(S)-2,3-diaminopropanoate <=> Diphosphate + AMP + 5-Aminopentanoate + 3-{[(2E)-4-Amino-4-oxobut-2-enoyl]amino}-L-alanine

128822. R135058
   H2O + ATP + Pentanamide + N3-Fumaroyl-(S)-2,3-diaminopropanoate <=> Diphosphate + AMP + Pentanoate + 3-{[(2E)-4-Amino-4-oxobut-2-enoyl]amino}-L-alanine

128823. R135060
   H2O + ATP + Glutaminyl-tRNA + N3-Fumaroyl-(S)-2,3-diaminopropanoate <=> Diphosphate + AMP + L-Glutamyl-tRNA(Glu) + 3-{[(2E)-4-Amino-4-oxobut-2-enoyl]amino}-L-alanine

128824. R135061
   H2O + ATP + L-Carnitinamide + N3-Fumaroyl-(S)-2,3-diaminopropanoate <=> Diphosphate + AMP + L-Carnitine + 3-{[(2E)-4-Amino-4-oxobut-2-enoyl]amino}-L-alanine

128825. R135062
   H2O + ATP + 2-Oxosuccinamate + N3-Fumaroyl-(S)-2,3-diaminopropanoate <=> Diphosphate + AMP + Oxaloacetate + 3-{[(2E)-4-Amino-4-oxobut-2-enoyl]amino}-L-alanine

128826. R135063
   H2O + ATP + 2-Phenylacetamide + N3-Fumaroyl-(S)-2,3-diaminopropanoate <=> Diphosphate + AMP + Phenylacetic acid + 3-{[(2E)-4-Amino-4-oxobut-2-enoyl]amino}-L-alanine

128827. R135064
   H2O + ATP + Protein glutamine + N3-Fumaroyl-(S)-2,3-diaminopropanoate <=> Diphosphate + AMP + Protein glutamate + 3-{[(2E)-4-Amino-4-oxobut-2-enoyl]amino}-L-alanine

128828. R135065
   H2O + ATP + (Indol-3-yl)acetamide + N3-Fumaroyl-(S)-2,3-diaminopropanoate <=> Diphosphate + AMP + Indole-3-acetate + 3-{[(2E)-4-Amino-4-oxobut-2-enoyl]amino}-L-alanine

128829. R135066
   H2O + ATP + N-Acyl-L-glutamine + N3-Fumaroyl-(S)-2,3-diaminopropanoate <=> Diphosphate + AMP + N-Acyl-D-glutamate + 3-{[(2E)-4-Amino-4-oxobut-2-enoyl]amino}-L-alanine

128830. R135067
   H2O + ATP + Protein asparagine + N3-Fumaroyl-(S)-2,3-diaminopropanoate <=> Diphosphate + AMP + Peptide L-aspartate + 3-{[(2E)-4-Amino-4-oxobut-2-enoyl]amino}-L-alanine

128831. R135068
   H2O + ATP + 4-Guanidinobutanamide + N3-Fumaroyl-(S)-2,3-diaminopropanoate <=> Diphosphate + AMP + 4-Guanidinobutanoate + 3-{[(2E)-4-Amino-4-oxobut-2-enoyl]amino}-L-alanine

128832. R135069
   H2O + ATP + L-Asparaginyl-tRNA(Asn) + N3-Fumaroyl-(S)-2,3-diaminopropanoate <=> Diphosphate + AMP + L-Aspartyl-tRNA(Asp) + 3-{[(2E)-4-Amino-4-oxobut-2-enoyl]amino}-L-alanine

128833. R135070
   H2O + ATP + alpha-N-Peptidyl-L-glutamine + N3-Fumaroyl-(S)-2,3-diaminopropanoate <=> Diphosphate + AMP + alpha-N-Peptidyl-L-glutamate + 3-{[(2E)-4-Amino-4-oxobut-2-enoyl]amino}-L-alanine

128834. R135072
   H2O + ATP + (5-L-Glutamyl)-L-glutamine + N3-Fumaroyl-(S)-2,3-diaminopropanoate <=> Diphosphate + AMP + (5-L-Glutamyl)-L-glutamate + 3-{[(2E)-4-Amino-4-oxobut-2-enoyl]amino}-L-alanine

128835. R135073
   H2O + ATP + Cob(II)yrinate a,c diamide + N3-Fumaroyl-(S)-2,3-diaminopropanoate <=> Diphosphate + AMP + Cobyrinate c-monamide + 3-{[(2E)-4-Amino-4-oxobut-2-enoyl]amino}-L-alanine

128836. R134947
   H2O + ATP + Oleamide + Cobyrinate c-monamide <=> Diphosphate + AMP + (9Z)-Octadecenoic acid + Cob(II)yrinate a,c diamide

128837. R134948
   H2O + ATP + Glutathione amide + Cobyrinate c-monamide <=> Diphosphate + AMP + Glutathione + Cob(II)yrinate a,c diamide

128838. R134949
   H2O + ATP + 2 Cobyrinate c-monamide <=> Diphosphate + AMP + Cobyrinate + Cob(II)yrinate a,c diamide

128839. R135084
   H2O + ATP + Peptide + Cobyrinate c-monamide <=> Diphosphate + AMP + Peptidyl amide + Cobyrinate

128840. R133138
   alpha-Tubulin <=> 4-Coumarate + Peptidyl amide

128841. R135081
   H2O + ATP + Peptide + Fluoroacetamide <=> Diphosphate + AMP + Peptidyl amide + Fluoroacetate

128842. R135082
   H2O + ATP + Peptide + Oleamide <=> Diphosphate + AMP + (9Z)-Octadecenoic acid + Peptidyl amide

128843. R135083
   H2O + ATP + Peptide + Glutathione amide <=> Diphosphate + AMP + Glutathione + Peptidyl amide

128844. R135085
   H2O + ATP + Peptide + beta-Alaninamide <=> Diphosphate + AMP + beta-Alanine + Peptidyl amide

128845. R135086
   H2O + ATP + Peptide + L-Glutamine <=> Diphosphate + AMP + L-Glutamate + Peptidyl amide

128846. R135087
   H2O + ATP + Peptide + L-Asparagine <=> Diphosphate + AMP + L-Aspartate + Peptidyl amide

128847. R135088
   H2O + ATP + Peptide + Lipoamide <=> Diphosphate + AMP + Lipoate + Peptidyl amide

128848. R135089
   H2O + ATP + Peptide + Dihydrolipoamide <=> Diphosphate + AMP + Dihydrolipoate + Peptidyl amide

128849. R134954
   H2O + ATP + Dihydrolipoamide + Cobyrinate c-monamide <=> Diphosphate + AMP + Dihydrolipoate + Cob(II)yrinate a,c diamide

128850. R135131
   H2O + ATP + L-Glutamate + Dihydrolipoamide <=> Diphosphate + AMP + Dihydrolipoate + Isoglutamine

128851. R133048
   Isoglutamine <=> H2O + gamma-Amino-gamma-cyanobutanoate

128852. R135116
   H2O + ATP + L-Glutamate + Fluoroacetamide <=> Diphosphate + AMP + Fluoroacetate + Isoglutamine

128853. R135118
   H2O + ATP + L-Glutamate + Oleamide <=> Diphosphate + AMP + (9Z)-Octadecenoic acid + Isoglutamine

128854. R135120
   H2O + ATP + L-Glutamate + Glutathione amide <=> Diphosphate + AMP + Glutathione + Isoglutamine

128855. R135122
   H2O + ATP + L-Glutamate + Cobyrinate c-monamide <=> Diphosphate + AMP + Cobyrinate + Isoglutamine

128856. R135124
   H2O + ATP + L-Glutamate + beta-Alaninamide <=> Diphosphate + AMP + beta-Alanine + Isoglutamine

128857. R135126
   H2O + ATP + L-Glutamine <=> Diphosphate + AMP + Isoglutamine

128858. R135127
   H2O + ATP + L-Glutamate + L-Asparagine <=> Diphosphate + AMP + L-Aspartate + Isoglutamine

128859. R135129
   H2O + ATP + L-Glutamate + Lipoamide <=> Diphosphate + AMP + Lipoate + Isoglutamine

128860. R135133
   H2O + ATP + L-Glutamate + 2-Oxoglutaramate <=> Diphosphate + AMP + 2-Oxoglutarate + Isoglutamine

128861. R135135
   H2O + ATP + L-Glutamate + 5-Aminopentanamide <=> Diphosphate + AMP + 5-Aminopentanoate + Isoglutamine

128862. R135137
   H2O + ATP + L-Glutamate + Pentanamide <=> Diphosphate + AMP + Pentanoate + Isoglutamine

128863. R135141
   H2O + ATP + L-Glutamate + Glutaminyl-tRNA <=> Diphosphate + AMP + L-Glutamyl-tRNA(Glu) + Isoglutamine

128864. R135143
   H2O + ATP + L-Glutamate + L-Carnitinamide <=> Diphosphate + AMP + L-Carnitine + Isoglutamine

128865. R135145
   H2O + ATP + L-Glutamate + 2-Oxosuccinamate <=> Diphosphate + AMP + Oxaloacetate + Isoglutamine

128866. R135147
   H2O + ATP + L-Glutamate + 2-Phenylacetamide <=> Diphosphate + AMP + Phenylacetic acid + Isoglutamine

128867. R135149
   H2O + ATP + L-Glutamate + Protein glutamine <=> Diphosphate + AMP + Protein glutamate + Isoglutamine

128868. R135151
   H2O + ATP + L-Glutamate + (Indol-3-yl)acetamide <=> Diphosphate + AMP + Indole-3-acetate + Isoglutamine

128869. R135153
   H2O + ATP + L-Glutamate + N-Acyl-L-glutamine <=> Diphosphate + AMP + N-Acyl-D-glutamate + Isoglutamine

128870. R135155
   H2O + ATP + L-Glutamate + Protein asparagine <=> Diphosphate + AMP + Peptide L-aspartate + Isoglutamine

128871. R135157
   H2O + ATP + L-Glutamate + 4-Guanidinobutanamide <=> Diphosphate + AMP + 4-Guanidinobutanoate + Isoglutamine

128872. R135159
   H2O + ATP + L-Glutamate + L-Asparaginyl-tRNA(Asn) <=> Diphosphate + AMP + L-Aspartyl-tRNA(Asp) + Isoglutamine

128873. R135161
   H2O + ATP + L-Glutamate + alpha-N-Peptidyl-L-glutamine <=> Diphosphate + AMP + alpha-N-Peptidyl-L-glutamate + Isoglutamine

128874. R135163
   H2O + ATP + L-Glutamate + Monoamide of dicarboxylate <=> Diphosphate + AMP + Malonate + Isoglutamine

128875. R135165
   H2O + ATP + L-Glutamate + (5-L-Glutamyl)-L-glutamine <=> Diphosphate + AMP + (5-L-Glutamyl)-L-glutamate + Isoglutamine

128876. R135167
   H2O + ATP + L-Glutamate + Cob(II)yrinate a,c diamide <=> Diphosphate + AMP + Isoglutamine + Cobyrinate c-monamide

128877. R135169
   H2O + ATP + L-Glutamate + Malonamoyl-CoA <=> Diphosphate + AMP + Malonyl-CoA + Isoglutamine

128878. R135171
   H2O + ATP + L-Glutamate + Vulgaxanthin-I <=> Diphosphate + AMP + Vulgaxanthin-II + Isoglutamine

128879. R135177
   H2O + ATP + L-Glutamate + HBA <=> Diphosphate + AMP + (R)-3-Hydroxybutanoate + Isoglutamine

128880. R135179
   H2O + ATP + L-Glutamate + Dodecanamide <=> Diphosphate + AMP + Dodecanoic acid + Isoglutamine

128881. R137235
   Diphosphate + AMP + Isoglutamine + Aluminum acetoacetate <=> H2O + ATP + L-Glutamate + 2 Acetoacetate + 3-Oxobutanamide

128882. R135176
   H2O + ATP + L-Glutamate + 3-Oxobutanamide <=> Diphosphate + AMP + L-Glutamine + Acetoacetate

128883. R135242
   H2O + ATP + 2-Oxoglutarate + 3-Oxobutanamide <=> Diphosphate + AMP + Acetoacetate + 4-Oxoglutaramate

128884. R135243
   H2O + ATP + 2-Oxoglutarate + 3-Oxobutanamide <=> Diphosphate + AMP + Acetoacetate + 2-Oxoglutaramate

128885. R135279
   H2O + ATP + Acetate + 3-Oxobutanamide <=> Diphosphate + AMP + Acetoacetate + Acetamide

128886. R135312
   H2O + ATP + Oxaloacetate + 3-Oxobutanamide <=> Diphosphate + AMP + Acetoacetate + 2-Oxosuccinamate

128887. R135346
   H2O + ATP + L-Lysine + 3-Oxobutanamide <=> Diphosphate + AMP + Acetoacetate + L-Lysinamide

128888. R135379
   H2O + ATP + L-Aspartate + 3-Oxobutanamide <=> Diphosphate + AMP + L-Asparagine + Acetoacetate

128889. R131315
   L-Asparagine <=> CO2 + beta-Alaninamide

128890. R130338
   H2O + beta-Alaninamide <=> CO2 + Ammonia + Ethylamine

128891. R128028
   H2O + Ceramide 2-aminoethylphosphonate <=> Ethylamine + Ceramide 1-phosphate

128892. R130008
   H2O + Ceramide 1-phosphate <=> Carboxylate + Sphingosine 1-phosphate

128893. R126850
   H2O + 3beta-Hydroxysteroid ester <=> Carboxylate + 3beta-Hydroxysteroid

128894. R126854
   H2O + Oleoylphosphatidylcholine <=> Carboxylate + 1-Oleoylglycerophosphocholine

128895. R126885
   H2O + 1-Oleoylglycerophosphocholine <=> sn-Glycero-3-phosphocholine + (9Z)-Octadecenoic acid

128896. R126907
   H2O + 2-Acyl-sn-glycero-3-phosphocholine <=> Carboxylate + sn-Glycero-3-phosphocholine

128897. R126892
   H2O + Linoleoylphosphatidylcholine <=> Carboxylate + 1-Linoleoylglycerophosphocholine

128898. R126894
   H2O + Palmitoylphosphatidylcholine <=> Carboxylate + 1-Palmitoylglycerophosphocholine

128899. R126523
   H2O + 1-Hexadecanoyl-2-(9Z-octadecenoyl)-sn-glycero-3-phosphocholine <=> (9Z)-Octadecenoic acid + 1-Palmitoylglycerophosphocholine

128900. R126525
   H2O + 1-O-Hexadecyl-2-(9Z-octadecenoyl)-sn-glycero-3-phosphocholine <=> (9Z)-Octadecenoic acid + 1-O-Hexadecyl-lyso-sn-glycero-3-phosphocholine

128901. R126686
   H2O + Glycidyl oleate <=> (9Z)-Octadecenoic acid + Glycidol

128902. R126773
   H2O + 1-Acyl-2-oleoyl-sn-glycero-3-phosphocholine <=> (9Z)-Octadecenoic acid + 1-Acyl-sn-glycero-3-phosphocholine

128903. R126855
   H2O + Oleoylphosphatidylcholine <=> (9Z)-Octadecenoic acid + 2-Acyl-sn-glycero-3-phosphocholine

128904. R129737
   H2O + Oleamide <=> Ammonia + (9Z)-Octadecenoic acid

128905. R132400
   H2O + (9Z)-Octadecenoic acid <=> (R)-10-Hydroxystearate

128906. R134283
   ATP + Ethanolamine + (9Z)-Octadecenoic acid <=> Diphosphate + AMP + Oleoylethanolamide

128907. R134753
   ATP + Ethanolamine + (9Z)-Octadecenoic acid <=> ADP + Orthophosphate + Oleoylethanolamide

128908. R134284
   ATP + (9Z)-Octadecenoic acid + Dopamine <=> Diphosphate + AMP + N-Oleoyl dopamine

128909. R133156
   N-Oleoyl dopamine <=> 3,4-Dihydroxystyrene + Oleamide

128910. R135119
   H2O + ATP + L-Glutamate + Oleamide <=> Diphosphate + AMP + L-Glutamine + (9Z)-Octadecenoic acid

128911. R130072
   H2O + alpha-N-Peptidyl-L-glutamine <=> L-Glutamine + Polypeptide

128912. R129932
   H2O + Tetrapeptide <=> Amino acid + Polypeptide

128913. R130287
   H2O + Methionyl peptide <=> L-Methionine + Polypeptide

128914. R134009
   ATP + Amino acid + Polypeptide <=> Diphosphate + AMP + Tetrapeptide

128915. R134081
   ATP + 2 Peptide <=> Diphosphate + AMP + Tetrapeptide

128916. R134472
   ATP + Amino acid + Polypeptide <=> ADP + Orthophosphate + Tetrapeptide

128917. R134688
   ATP + 2 Peptide <=> ADP + Orthophosphate + Tetrapeptide

128918. R134020
   ATP + L-Methionine + Polypeptide <=> Diphosphate + AMP + Methionyl peptide

128919. R134654
   ATP + L-Methionine + Polypeptide <=> ADP + Orthophosphate + Methionyl peptide

128920. R134245
   ATP + L-Glutamine + Polypeptide <=> Diphosphate + AMP + alpha-N-Peptidyl-L-glutamine

128921. R19414
   2 NADPH + Oxygen + H+ + alpha-N-Peptidyl-L-glutamine <=> H2O + 2 NADP+|NADP|Nicotinamideadenine dinucleotide phosphate|beta-Nicotinamideadenine dinucleotide phosphate|TPN|Triphosphopyridinenucleotide| + Ammonia + alpha-N-Peptidyl-L-glutamate

128922. R130073
   H2O + alpha-N-Peptidyl-L-glutamine <=> Ammonia + alpha-N-Peptidyl-L-glutamate

128923. R134246
   ATP + L-Glutamate + Polypeptide <=> Diphosphate + AMP + alpha-N-Peptidyl-L-glutamate

128924. R134473
   ATP + L-Glutamate + Polypeptide <=> ADP + Orthophosphate + alpha-N-Peptidyl-L-glutamate

128925. R134938
   H2O + ATP + alpha-N-Peptidyl-L-glutamine <=> Diphosphate + AMP + Maleamate + alpha-N-Peptidyl-L-glutamate + Oxpoconazole fumarate

128926. R134934
   H2O + ATP + Protein glutamine <=> Diphosphate + AMP + Protein glutamate + Maleamate + Oxpoconazole fumarate

128927. R134935
   H2O + ATP + N-Acyl-L-glutamine <=> Diphosphate + AMP + Maleamate + N-Acyl-D-glutamate + Oxpoconazole fumarate

128928. R134936
   H2O + ATP + Protein asparagine <=> Diphosphate + AMP + Maleamate + Peptide L-aspartate + Oxpoconazole fumarate

128929. R134937
   H2O + ATP + L-Asparaginyl-tRNA(Asn) <=> Diphosphate + AMP + Maleamate + L-Aspartyl-tRNA(Asp) + Oxpoconazole fumarate

128930. R135549
   H2O + ATP + Fumarate + Fluoroacetamide <=> Diphosphate + AMP + Maleamate + Fluoroacetate

128931. R135550
   H2O + ATP + Fumarate + Oleamide <=> Diphosphate + AMP + (9Z)-Octadecenoic acid + Maleamate

128932. R135551
   H2O + ATP + Fumarate + Glutathione amide <=> Diphosphate + AMP + Glutathione + Maleamate

128933. R135552
   H2O + ATP + Fumarate + Cobyrinate c-monamide <=> Diphosphate + AMP + Maleamate + Cobyrinate

128934. R135553
   H2O + ATP + Fumarate + beta-Alaninamide <=> Diphosphate + AMP + beta-Alanine + Maleamate

128935. R135554
   H2O + ATP + L-Glutamine + Fumarate <=> Diphosphate + AMP + L-Glutamate + Maleamate

128936. R135555
   H2O + ATP + Fumarate + L-Asparagine <=> Diphosphate + AMP + L-Aspartate + Maleamate

128937. R135556
   H2O + ATP + Fumarate + Lipoamide <=> Diphosphate + AMP + Lipoate + Maleamate

128938. R135557
   H2O + ATP + Fumarate + Dihydrolipoamide <=> Diphosphate + AMP + Maleamate + Dihydrolipoate

128939. R135558
   H2O + ATP + Fumarate + 2-Oxoglutaramate <=> Diphosphate + AMP + 2-Oxoglutarate + Maleamate

128940. R135559
   H2O + ATP + Fumarate + 5-Aminopentanamide <=> Diphosphate + AMP + 5-Aminopentanoate + Maleamate

128941. R135560
   H2O + ATP + Fumarate + Pentanamide <=> Diphosphate + AMP + Pentanoate + Maleamate

128942. R135562
   H2O + ATP + Fumarate + Glutaminyl-tRNA <=> Diphosphate + AMP + Maleamate + L-Glutamyl-tRNA(Glu)

128943. R135563
   H2O + ATP + Fumarate + L-Carnitinamide <=> Diphosphate + AMP + L-Carnitine + Maleamate

128944. R135564
   H2O + ATP + Fumarate + 2-Oxosuccinamate <=> Diphosphate + AMP + Oxaloacetate + Maleamate

128945. R135565
   H2O + ATP + Fumarate + 2-Phenylacetamide <=> Diphosphate + AMP + Maleamate + Phenylacetic acid

128946. R135566
   H2O + ATP + Fumarate + Protein glutamine <=> Diphosphate + AMP + Protein glutamate + Maleamate

128947. R135567
   H2O + ATP + Fumarate + (Indol-3-yl)acetamide <=> Diphosphate + AMP + Indole-3-acetate + Maleamate

128948. R135568
   H2O + ATP + Fumarate + N-Acyl-L-glutamine <=> Diphosphate + AMP + Maleamate + N-Acyl-D-glutamate

128949. R135569
   H2O + ATP + Fumarate + Protein asparagine <=> Diphosphate + AMP + Maleamate + Peptide L-aspartate

128950. R135570
   H2O + ATP + Fumarate + 4-Guanidinobutanamide <=> Diphosphate + AMP + 4-Guanidinobutanoate + Maleamate

128951. R135571
   H2O + ATP + Fumarate + L-Asparaginyl-tRNA(Asn) <=> Diphosphate + AMP + Maleamate + L-Aspartyl-tRNA(Asp)

128952. R135572
   H2O + ATP + Fumarate + alpha-N-Peptidyl-L-glutamine <=> Diphosphate + AMP + Maleamate + alpha-N-Peptidyl-L-glutamate

128953. R135573
   H2O + ATP + Fumarate + Monoamide of dicarboxylate <=> Diphosphate + AMP + Malonate + Maleamate

128954. R135574
   H2O + ATP + Fumarate + (5-L-Glutamyl)-L-glutamine <=> Diphosphate + AMP + Maleamate + (5-L-Glutamyl)-L-glutamate

128955. R135575
   H2O + ATP + Fumarate + Cob(II)yrinate a,c diamide <=> Diphosphate + AMP + Maleamate + Cobyrinate c-monamide

128956. R135576
   H2O + ATP + Fumarate + Malonamoyl-CoA <=> Diphosphate + AMP + Malonyl-CoA + Maleamate

128957. R135577
   H2O + ATP + Fumarate + Vulgaxanthin-I <=> Diphosphate + AMP + Maleamate + Vulgaxanthin-II

128958. R135579
   H2O + ATP + Fumarate + 3-Oxobutanamide <=> Diphosphate + AMP + Acetoacetate + Maleamate

128959. R135580
   H2O + ATP + Fumarate + HBA <=> Diphosphate + AMP + (R)-3-Hydroxybutanoate + Maleamate

128960. R135581
   H2O + ATP + Fumarate + Dodecanamide <=> Diphosphate + AMP + Maleamate + Dodecanoic acid

128961. R137190
   H2O + ATP + Glutaminyl-tRNA <=> Diphosphate + AMP + Maleamate + L-Glutamyl-tRNA(Glu)

128962. R137191
   H2O + ATP + Protein glutamine <=> Diphosphate + AMP + Protein glutamate + Maleamate

128963. R137192
   H2O + ATP + N-Acyl-L-glutamine <=> Diphosphate + AMP + Maleamate + N-Acyl-D-glutamate

128964. R137193
   H2O + ATP + Protein asparagine <=> Diphosphate + AMP + Maleamate + Peptide L-aspartate

128965. R137194
   H2O + ATP + L-Asparaginyl-tRNA(Asn) <=> Diphosphate + AMP + Maleamate + L-Aspartyl-tRNA(Asp)

128966. R137195
   H2O + ATP + alpha-N-Peptidyl-L-glutamine <=> Diphosphate + AMP + Maleamate + alpha-N-Peptidyl-L-glutamate

128967. R137262
   Diphosphate + AMP + Maleamate + Aluminum acetoacetate <=> H2O + ATP + Fumarate + 2 Acetoacetate + 3-Oxobutanamide

128968. R133090
   N-Carbamoyl-L-aspartate <=> Urea + Fumarate

128969. R133092
   N-Formyl-L-aspartate <=> Fumarate + Formamide

128970. R133101
   N-Amidino-L-aspartate <=> Fumarate + Guanidine

128971. R133122
   N-Methyl-D-aspartic acid <=> Fumarate + Methylamine

128972. R134214
   ATP + Fumarate + Formamide <=> Diphosphate + AMP + N-Formylmaleamic acid

128973. R134527
   ATP + Fumarate + Formamide <=> ADP + Orthophosphate + N-Formylmaleamic acid

128974. R134215
   ATP + Fumarate + 3-Amino-L-alanine <=> Diphosphate + AMP + N3-Fumaroyl-(S)-2,3-diaminopropanoate

128975. R134528
   ATP + Fumarate + 3-Amino-L-alanine <=> ADP + Orthophosphate + N3-Fumaroyl-(S)-2,3-diaminopropanoate

128976. R135074
   H2O + ATP + Malonamoyl-CoA + N3-Fumaroyl-(S)-2,3-diaminopropanoate <=> Diphosphate + AMP + Malonyl-CoA + 3-{[(2E)-4-Amino-4-oxobut-2-enoyl]amino}-L-alanine

128977. R135075
   H2O + ATP + Vulgaxanthin-I + N3-Fumaroyl-(S)-2,3-diaminopropanoate <=> Diphosphate + AMP + Vulgaxanthin-II + 3-{[(2E)-4-Amino-4-oxobut-2-enoyl]amino}-L-alanine

128978. R135078
   H2O + ATP + HBA + N3-Fumaroyl-(S)-2,3-diaminopropanoate <=> Diphosphate + AMP + (R)-3-Hydroxybutanoate + 3-{[(2E)-4-Amino-4-oxobut-2-enoyl]amino}-L-alanine

128979. R135079
   H2O + ATP + Dodecanamide + N3-Fumaroyl-(S)-2,3-diaminopropanoate <=> Diphosphate + AMP + Dodecanoic acid + 3-{[(2E)-4-Amino-4-oxobut-2-enoyl]amino}-L-alanine

128980. R137246
   Diphosphate + AMP + Aluminum acetoacetate + 3-{[(2E)-4-Amino-4-oxobut-2-enoyl]amino}-L-alanine <=> H2O + ATP + 2 Acetoacetate + 3-Oxobutanamide + N3-Fumaroyl-(S)-2,3-diaminopropanoate

128981. R135412
   H2O + ATP + Glutathione + 3-Oxobutanamide <=> Diphosphate + AMP + Acetoacetate + Glutathione amide

128982. R135446
   H2O + ATP + L-Tryptophan + 3-Oxobutanamide <=> Diphosphate + AMP + Acetoacetate + L-Tryptophanamide

128983. R135479
   H2O + ATP + Malonyl-CoA + 3-Oxobutanamide <=> Diphosphate + AMP + Acetoacetate + Malonamoyl-CoA

128984. R135512
   H2O + ATP + beta-Alanine + 3-Oxobutanamide <=> Diphosphate + AMP + Acetoacetate + beta-Alaninamide

128985. R135613
   H2O + ATP + L-Proline + 3-Oxobutanamide <=> Diphosphate + AMP + Acetoacetate + L-Prolinamide

128986. R135616
   H2O + ATP + Acetoacetate + alpha-Naphthylacetamide <=> Diphosphate + AMP + 3-Oxobutanamide + 1-Naphthaleneacetic acid sodium salt

128987. R135582
   H2O + ATP + L-Proline + alpha-Naphthylacetamide <=> Diphosphate + AMP + 1-Naphthaleneacetic acid sodium salt + L-Prolinamide

128988. R135649
   H2O + ATP + Benzoate + alpha-Naphthylacetamide <=> Diphosphate + AMP + Benzamide + 1-Naphthaleneacetic acid sodium salt

128989. R135717
   H2O + ATP + Nicotinate + alpha-Naphthylacetamide <=> Diphosphate + AMP + Nicotinamide + 1-Naphthaleneacetic acid sodium salt

128990. R130348
   H2O + Nicotinamide <=> CO2 + Ammonia + Pyridine

128991. R129515
   H2O + Cetylpyridinium chloride <=> Pyridine + 1-Hexadecanol

128992. R130362
   H2O + Picolinamide <=> CO2 + Ammonia + Pyridine

128993. R130366
   H2O + Isonicotineamide <=> CO2 + Ammonia + Pyridine

128994. R131692
   Picolinic acid <=> CO2 + Pyridine

128995. R135718
   H2O + ATP + Nicotinate + Fluoroacetamide <=> Diphosphate + AMP + Nicotinamide + Fluoroacetate

128996. R135719
   H2O + ATP + Nicotinate + Oleamide <=> Diphosphate + AMP + Nicotinamide + (9Z)-Octadecenoic acid

128997. R135720
   H2O + ATP + Nicotinate + Glutathione amide <=> Diphosphate + AMP + Glutathione + Nicotinamide

128998. R135721
   H2O + ATP + Nicotinate + Cobyrinate c-monamide <=> Diphosphate + AMP + Nicotinamide + Cobyrinate

128999. R135722
   H2O + ATP + Nicotinate + beta-Alaninamide <=> Diphosphate + AMP + beta-Alanine + Nicotinamide

129000. R135723
   H2O + ATP + L-Glutamine + Nicotinate <=> Diphosphate + AMP + L-Glutamate + Nicotinamide

129001. R135724
   H2O + ATP + L-Asparagine + Nicotinate <=> Diphosphate + AMP + L-Aspartate + Nicotinamide

129002. R135725
   H2O + ATP + Lipoamide + Nicotinate <=> Diphosphate + AMP + Nicotinamide + Lipoate

129003. R135726
   H2O + ATP + Nicotinate + Dihydrolipoamide <=> Diphosphate + AMP + Nicotinamide + Dihydrolipoate

129004. R135727
   H2O + ATP + Nicotinate + 2-Oxoglutaramate <=> Diphosphate + AMP + 2-Oxoglutarate + Nicotinamide

129005. R135728
   H2O + ATP + Nicotinate + 5-Aminopentanamide <=> Diphosphate + AMP + Nicotinamide + 5-Aminopentanoate

129006. R135729
   H2O + ATP + Nicotinate + Pentanamide <=> Diphosphate + AMP + Nicotinamide + Pentanoate

129007. R135731
   H2O + ATP + Nicotinate + Glutaminyl-tRNA <=> Diphosphate + AMP + Nicotinamide + L-Glutamyl-tRNA(Glu)

129008. R135732
   H2O + ATP + Nicotinate + L-Carnitinamide <=> Diphosphate + AMP + Nicotinamide + L-Carnitine